One subsystem of GCF_001422545 (apachecolab/GEM-Generation-Pipeline), a genome-scale metabolic model of an organism or community that the file does not name: 20 reactions and 22 genes.
The model file names no subsystems; reactions are grouped by the subsystem or pathway that their identifiers have in BiGG, VMH, KEGG or MetaCyc, so a group may be only a fragment of its pathway.

1. 3-deoxy-D-arabino-heptulosonate 7-phosphate synthetase, EC 2.5.1.54
   D-Erythrose 4-phosphate + H2O + Phosphoenolpyruvate => 2-Dehydro-3-deoxy-D-arabino-heptonate 7-phosphate + Phosphate  (cytosol)
   Genes: WP_056850374.1

2. 3-dehydroquinate synthase, EC 4.2.3.4
   2-Dehydro-3-deoxy-D-arabino-heptonate 7-phosphate => 3-Dehydroquinate + Phosphate  (cytosol)
   Genes: WP_056850371.1

3. 3-dehydroquinate dehydratase, irreversible, EC 4.2.1.10
   3-Dehydroquinate => 3-Dehydroshikimate + H2O  (cytosol)
   Genes: WP_056848991.1 or WP_056851233.1

4. Shikimate dehydrogenase, EC 1.1.1.25, 1.1.1.282
   3-Dehydroshikimate + H+ + NADPH <=> NADP+ + Shikimate  (cytosol)
   Genes: WP_056848125.1

5. Shikimate kinase, EC 2.7.1.71
   ATP + Shikimate => ADP + H+ + Shikimate 5-phosphate  (cytosol)
   Genes: WP_056851983.1

6. 3-phosphoshikimate 1-carboxyvinyltransferase, EC 2.5.1.19
   Phosphoenolpyruvate + Shikimate 5-phosphate <=> 5-O-(1-Carboxyvinyl)-3-phosphoshikimate + Phosphate  (cytosol)
   Genes: WP_056850375.1

7. Chorismate synthase, EC 4.2.3.5
   5-O-(1-Carboxyvinyl)-3-phosphoshikimate => Chorismate + Phosphate  (cytosol)
   Genes: WP_056850376.1

8. Anthranilate synthase, EC 4.1.3.27
   Chorismate + L-Glutamine => Anthranilate + L-Glutamate + H+ + Pyruvate  (cytosol)
   Genes: WP_056850250.1 or WP_056851101.1 or WP_056851102.1 or (WP_056851101.1 and WP_056851102.1)

9. Anthranilate phosphoribosyltransferase, EC 2.4.2.18
   Anthranilate + 5-Phospho-alpha-D-ribose 1-diphosphate => Diphosphate + N-(5-Phospho-D-ribosyl)anthranilate  (cytosol)
   Genes: WP_056850250.1 or WP_056851102.1

10. Phosphoribosylanthranilate isomerase (irreversible), EC 5.3.1.24
   N-(5-Phospho-D-ribosyl)anthranilate => 1-(2-Carboxyphenylamino)-1-deoxy-D-ribulose 5-phosphate  (cytosol)
   Genes: WP_056850249.1

11. Indole-3-glycerol-phosphate synthase, EC 4.1.1.48
   1-(2-Carboxyphenylamino)-1-deoxy-D-ribulose 5-phosphate + H+ => C'-(3-Indolyl)-glycerol 3-phosphate + CO2 + H2O  (cytosol)
   Genes: WP_056851100.1

12. Tryptophan synthase (indoleglycerol phosphate), EC 4.2.1.20
   C'-(3-Indolyl)-glycerol 3-phosphate + L-Serine => Glyceraldehyde 3-phosphate + H2O + L-Tryptophan  (cytosol)
   Genes: WP_056850248.1 or WP_200926404.1 or (WP_056850248.1 and WP_200926404.1)

13. Tryptophan synthase (indoleglycerol phosphate), EC 4.1.2.8, 4.2.1.20
   C'-(3-Indolyl)-glycerol 3-phosphate => Glyceraldehyde 3-phosphate + Indole  (cytosol)
   Genes: WP_056850248.1

14. Tryptophan synthase (indole), EC 4.2.1.122, 4.2.1.20
   Indole + L-Serine => H2O + L-Tryptophan  (cytosol)
   Genes: WP_200926404.1

15. Phenylalanine transaminase, EC 2.6.1.1, 2.6.1.5, 2.6.1.57, 2.6.1.9
   2-Oxoglutarate + L-Phenylalanine <=> L-Glutamate + Phenylpyruvate  (cytosol)
   Genes: WP_056848890.1 or WP_056850382.1 or WP_056851071.1 or WP_056851588.1 or WP_200926327.1

16. Tyrosine transaminase, EC 2.6.1.1, 2.6.1.5, 2.6.1.57, 2.6.1.9
   2-Oxoglutarate + L-Tyrosine <=> 3-(4-Hydroxyphenyl)pyruvate + L-Glutamate  (cytosol)
   Genes: WP_056848890.1 or WP_056850382.1 or WP_056851071.1 or WP_056851588.1 or WP_200926327.1

17. Tyrosine transaminase  irreversible, EC 2.6.1.1, 2.6.1.5, 2.6.1.57, 2.6.1.9
   3-(4-Hydroxyphenyl)pyruvate + L-Glutamate => 2-Oxoglutarate + L-Tyrosine  (cytosol)
   Genes: WP_200926327.1

18. Chorismate mutase, EC 5.4.99.5
   Chorismate => Prephenate  (cytosol)
   Genes: WP_056850373.1 or WP_056850374.1

19. Prephenate dehydrogenase  NADP, EC 1.3.1.13
   NADP+ + Prephenate => 3-(4-Hydroxyphenyl)pyruvate + CO2 + NADPH  (cytosol)
   Genes: WP_056848523.1

20. Prephenate dehydratase, EC 4.2.1.51, 4.2.1.91
   H+ + Prephenate => CO2 + H2O + Phenylpyruvate  (cytosol)
   Genes: WP_056850373.1

Subsystem: Tyrosine, Tryptophan, and Phenylalanine Metabolism